A KEGG organism pathway
Organism: Streptococcus rubneri (Prokaryotes > Bacteria > Bacilli > Streptococcus)
Genes are placed on KEGG's reference pathway by orthology. The organism may not use every step.
Only part of this genome's gene assignments is listed here.

## Reaction sequence 1 (genes listed for only part of it)
(1) IMP => Xanthosine 5'-phosphate. IMP + NAD+ + H2O <=> Xanthosine 5'-phosphate + NADH + H+ (R01130, EC 1.1.1.205). Catalysed by IMP dehydrogenase: guaB (LPB404_00740).
(2) Xanthosine 5'-phosphate => GMP. ATP + Xanthosine 5'-phosphate + Ammonia <=> AMP + Diphosphate + GMP (R01230, EC 6.3.5.2). Catalysed by GMP synthase (glutamine-hydrolysing): guaA (LPB404_05680). Alternatively: ATP + Xanthosine 5'-phosphate + L-Glutamine + H2O <=> AMP + Diphosphate + GMP + L-Glutamate (R01231, EC 6.3.5.2). Catalysed by GMP synthase (glutamine-hydrolysing): guaA.
(3) GMP <=> GDP. ATP + GMP <=> ADP + GDP (R00332, EC 2.7.4.8). Catalysed by guanylate kinase: gmk (LPB404_03145).
(4) GDP <=> GTP. Reaction R00330.

## Reaction sequence 2 (genes listed for only part of it)
(1) ADP => dADP. dADP + Thioredoxin disulfide + H2O <=> Thioredoxin + ADP (R02017, EC 1.17.4.1). Catalysed by ribonucleoside-diphosphate reductase alpha chain: nrdE (LPB404_04200); ribonucleoside-diphosphate reductase beta chain: nrdF (LPB404_04195).
(2) dADP <=> dATP. Reaction R01137.
(3) New starting compound: GDP => dGDP. dGDP + Thioredoxin disulfide + H2O <=> GDP + Thioredoxin (R02019, EC 1.17.4.1). Catalysed by ribonucleoside-diphosphate reductase alpha chain: nrdE; ribonucleoside-diphosphate reductase beta chain: nrdF.
(4) dGDP <=> dGTP. Reaction R01857.
(5) New starting compound: CDP => dCDP. dCDP + Thioredoxin disulfide + H2O <=> Thioredoxin + CDP (R02024, EC 1.17.4.1). Catalysed by ribonucleoside-diphosphate reductase alpha chain: nrdE; ribonucleoside-diphosphate reductase beta chain: nrdF.
(6) dCDP <=> dCTP. Reaction R02326.
(7) New starting compound: UDP <=> dUDP. dUDP + Thioredoxin disulfide + H2O <=> Thioredoxin + UDP (R02018, EC 1.17.4.1). Catalysed by ribonucleoside-diphosphate reductase alpha chain: nrdE; ribonucleoside-diphosphate reductase beta chain: nrdF.
(8) dUDP <=> dUTP. Reaction R02331.

## Reaction sequence 3 (genes listed for only part of it)
(1) UDP <=> dUDP. Reaction R02018 (nrdE, nrdF), as in step 7 of reaction sequence 2.
(2) dUDP <=> dUTP. Reaction R02331.
(3) dUTP => dUMP. dUTP + H2O <=> dUMP + Diphosphate (R02100, EC 3.6.1.23). Catalysed by dUTP diphosphatase: LPB404_00050, LPB404_09760.
(4) dUMP => dTMP. dUMP + 5,10-Methylenetetrahydrofolate <=> Dihydrofolate + dTMP (R02101, EC 2.1.1.45). Catalysed by thymidylate synthase: LPB404_05905.
(5) dTMP => dTDP. ATP + dTMP <=> ADP + dTDP (R02094, EC 2.7.4.9). Catalysed by dTMP kinase: tmk (LPB404_08000).
(6) dTDP <=> dTTP. Reaction R02093.

## Reaction sequence 4 (genes listed for only part of it)
(1) IMP => N6-(1,2-Dicarboxyethyl)-AMP. GTP + IMP + L-Aspartate <=> GDP + Orthophosphate + N6-(1,2-Dicarboxyethyl)-AMP (R01135, EC 6.3.4.4). Catalysed by adenylosuccinate synthase: LPB404_00170.
(2) N6-(1,2-Dicarboxyethyl)-AMP => AMP. N6-(1,2-Dicarboxyethyl)-AMP <=> Fumarate + AMP (R01083, EC 4.3.2.2). Catalysed by adenylosuccinate lyase: purB (LPB404_01120).
(3) AMP <=> ADP. ATP + AMP <=> 2 ADP (R00127, EC 2.7.4.3). Catalysed by adenylate kinase: LPB404_01670.
(4) ADP <=> ATP. Reaction R00331.

## Further reactions
Adenosine => Inosine. Adenosine + H2O <=> Inosine + Ammonia (R01560, EC 3.5.4.4). Catalysed by adenosine deaminase: LPB404_04830.
Inosine <=> Hypoxanthine. Inosine + Orthophosphate <=> Hypoxanthine + alpha-D-Ribose 1-phosphate (R01863, EC 2.4.2.1). Catalysed by purine-nucleoside phosphorylase: LPB404_05185; purine-nucleoside phosphorylase: deoD (LPB404_05195).
UMP <=> UDP. ATP + UMP <=> ADP + UDP (R00158, EC 2.7.4.22). Catalysed by uridylate kinase: pyrH (LPB404_07885).
Guanosine <=> Guanine. Guanosine + Orthophosphate <=> Guanine + alpha-D-Ribose 1-phosphate (R02147, EC 2.4.2.1). Catalysed by purine-nucleoside phosphorylase: LPB404_05185; purine-nucleoside phosphorylase: deoD.
Adenine <=> AMP. AMP + Diphosphate <=> Adenine + 5-Phospho-alpha-D-ribose 1-diphosphate (R00190, EC 2.4.2.7). Catalysed by adenine phosphoribosyltransferase: LPB404_04815.
Hypoxanthine => IMP. IMP + Diphosphate <=> Hypoxanthine + 5-Phospho-alpha-D-ribose 1-diphosphate (R01132, EC 2.4.2.8). Catalysed by hypoxanthine phosphoribosyltransferase: hpt (LPB404_00860).
GMP => IMP. IMP + Ammonia + NADP+ <=> GMP + NADPH + H+ (R01134, EC 1.7.1.7). Catalysed by GMP reductase: guaC (LPB404_05755).
Deoxyguanosine <=> Guanine. Deoxyguanosine + Orthophosphate <=> Guanine + 2-Deoxy-D-ribose 1-phosphate (R01969, EC 2.4.2.1). Catalysed by purine-nucleoside phosphorylase: LPB404_05185; purine-nucleoside phosphorylase: deoD.
Guanine => GMP. GMP + Diphosphate <=> Guanine + 5-Phospho-alpha-D-ribose 1-diphosphate (R01229, EC 2.4.2.22, 2.4.2.8). Catalysed by hypoxanthine phosphoribosyltransferase: hpt; xanthine phosphoribosyltransferase: LPB404_05750.
dGMP <=> dGDP. ATP + dGMP <=> ADP + dGDP (R02090, EC 2.7.4.8). Catalysed by guanylate kinase: gmk.
Uracil => UMP. UMP + Diphosphate <=> Uracil + 5-Phospho-alpha-D-ribose 1-diphosphate (R00966, EC 2.4.2.9). Catalysed by uracil phosphoribosyltransferase: upp (LPB404_08050); pyrimidine operon attenuation protein / uracil phosphoribosyltransferase: pyrR (LPB404_06055).
UMP => Uridine. UMP + H2O <=> Uridine + Orthophosphate (R00963, EC 3.1.3.-). Catalysed by pyrimidine 5'-nucleotidase: LPB404_06005.
Uridine => UMP. ATP + Uridine <=> ADP + UMP (R00964, EC 2.7.1.48). Catalysed by uridine kinase: udk (LPB404_04640).
Uridine => UMP. GTP + Uridine <=> GDP + UMP (R00968, EC 2.7.1.48). Catalysed by uridine kinase: udk.
Uridine <=> Uracil. Uridine + Orthophosphate <=> Uracil + alpha-D-Ribose 1-phosphate (R01876, EC 2.4.2.2). Catalysed by pyrimidine-nucleoside phosphorylase: LPB404_06800.
CMP => Cytidine. CMP + H2O <=> Cytidine + Orthophosphate (R00511, EC 3.1.3.-). Catalysed by pyrimidine 5'-nucleotidase: LPB404_06005.
Cytidine => CMP. ATP + Cytidine <=> ADP + CMP (R00513, EC 2.7.1.48). Catalysed by uridine kinase: udk.
CMP <=> CDP. ATP + CMP <=> ADP + CDP (R00512, EC 2.7.4.25). Catalysed by CMP/dCMP kinase: cmk (LPB404_06610).
Cytidine => CMP. GTP + Cytidine <=> GDP + CMP (R00517, EC 2.7.1.48). Catalysed by uridine kinase: udk.
Cytidine => Uridine. Cytidine + H2O <=> Uridine + Ammonia (R01878, EC 3.5.4.5). Catalysed by cytidine deaminase: LPB404_06790.
Cytidine <=> Cytosine. Cytidine + Orthophosphate <=> Cytosine + alpha-D-Ribose 1-phosphate (R02296, EC 2.4.2.2). Catalysed by pyrimidine-nucleoside phosphorylase: LPB404_06800.
dCMP => dUMP. dCMP + H2O <=> dUMP + Ammonia (R01663, EC 3.5.4.12). Catalysed by dCMP deaminase: LPB404_06590.
dUMP => dUDP. ATP + dUMP <=> ADP + dUDP (R02098, EC 2.7.4.9). Catalysed by dTMP kinase: tmk.
dUMP => Deoxyuridine. dUMP + H2O <=> Deoxyuridine + Orthophosphate (R02102, EC 3.1.3.-). Catalysed by pyrimidine 5'-nucleotidase: LPB404_06005.
Deoxyuridine => dUMP. ATP + Deoxyuridine <=> ADP + dUMP (R02099, EC 2.7.1.21). Catalysed by thymidine kinase: LPB404_05730.
dCMP => Deoxycytidine. dCMP + H2O <=> Deoxycytidine + Orthophosphate (R01664, EC 3.1.3.-). Catalysed by pyrimidine 5'-nucleotidase: LPB404_06005.
dCMP <=> dCDP. ATP + dCMP <=> ADP + dCDP (R01665, EC 2.7.4.25). Catalysed by CMP/dCMP kinase: cmk.
Deoxycytidine => Deoxyuridine. Deoxycytidine + H2O <=> Deoxyuridine + Ammonia (R02485, EC 3.5.4.5). Catalysed by cytidine deaminase: LPB404_06790.
dTMP => Thymidine. dTMP + H2O <=> Thymidine + Orthophosphate (R01569, EC 3.1.3.-). Catalysed by pyrimidine 5'-nucleotidase: LPB404_06005.
Thymidine => dTMP. ATP + Thymidine <=> ADP + dTMP (R01567, EC 2.7.1.21). Catalysed by thymidine kinase: LPB404_05730.
Thymidine <=> Thymine. Thymidine + Orthophosphate <=> Thymine + 2-Deoxy-D-ribose 1-phosphate (R01570, EC 2.4.2.2). Catalysed by pyrimidine-nucleoside phosphorylase: LPB404_06800.
Adenosine <=> Adenine. Adenosine + Orthophosphate <=> Adenine + alpha-D-Ribose 1-phosphate (R01561, EC 2.4.2.1). Catalysed by purine-nucleoside phosphorylase: LPB404_05185; purine-nucleoside phosphorylase: deoD.
Xanthine => Xanthosine 5'-phosphate. Xanthosine 5'-phosphate + Diphosphate <=> Xanthine + 5-Phospho-alpha-D-ribose 1-diphosphate (R02142, EC 2.4.2.22, 2.4.2.8). Catalysed by hypoxanthine phosphoribosyltransferase: hpt; xanthine phosphoribosyltransferase: LPB404_05750.
Xanthosine <=> Xanthine. Xanthosine + Orthophosphate <=> Xanthine + alpha-D-Ribose 1-phosphate (R02297, EC 2.4.2.1). Catalysed by purine-nucleoside phosphorylase: LPB404_05185; purine-nucleoside phosphorylase: deoD.
ATP => dATP. ATP + Formate <=> dATP + CO2 + H2O (R11634, EC 1.1.98.6). Catalysed by ribonucleoside-triphosphate reductase (formate): nrdD (LPB404_01475).
GTP => dGTP. GTP + Formate <=> dGTP + CO2 + H2O (R11633, EC 1.1.98.6). Catalysed by ribonucleoside-triphosphate reductase (formate): nrdD.
UTP => dUTP. UTP + Formate <=> dUTP + CO2 + H2O (R11635, EC 1.1.98.6). Catalysed by ribonucleoside-triphosphate reductase (formate): nrdD.
CTP => dCTP. CTP + Formate <=> dCTP + CO2 + H2O (R11636, EC 1.1.98.6). Catalysed by ribonucleoside-triphosphate reductase (formate): nrdD.
XTP => Xanthosine 5'-phosphate. XTP + H2O <=> Xanthosine 5'-phosphate + Diphosphate (R02720, EC 3.6.1.66). Catalysed by XTP/dITP diphosphohydrolase: LPB404_08225.
dITP => 2'-Deoxyinosine 5'-phosphate. dITP + H2O <=> 2'-Deoxyinosine 5'-phosphate + Diphosphate (R03531, EC 3.6.1.66). Catalysed by XTP/dITP diphosphohydrolase: LPB404_08225.
Deoxyinosine <=> Hypoxanthine. Deoxyinosine + Orthophosphate <=> Hypoxanthine + 2-Deoxy-D-ribose 1-phosphate (R02748, EC 2.4.2.1). Catalysed by purine-nucleoside phosphorylase: LPB404_05185; purine-nucleoside phosphorylase: deoD.
dAMP <=> dADP. ATP + dAMP <=> ADP + dADP (R01547, EC 2.7.4.3). Catalysed by adenylate kinase: LPB404_01670.
Deoxyadenosine => Deoxyinosine. Deoxyadenosine + H2O <=> Deoxyinosine + Ammonia (R02556, EC 3.5.4.4). Catalysed by adenosine deaminase: LPB404_04830.
Deoxyadenosine <=> Adenine. Deoxyadenosine + Orthophosphate <=> Adenine + 2-Deoxy-D-ribose 1-phosphate (R02557, EC 2.4.2.1). Catalysed by purine-nucleoside phosphorylase: LPB404_05185; purine-nucleoside phosphorylase: deoD.

Name of this pathway: Nucleotide metabolism - Streptococcus rubneri
KEGG pathway srun01232
Class: Pathway map
